One subsystem of Path2Models BMID000000140606, a genome-scale metabolic model of Actinobacillus pleuropneumoniae serotype 7 (strain AP76): 4 reactions and 2 genes.
The model assigns no subsystems; reactions are grouped by the KEGG pathway of their KEGG reaction, so a group may be only a fragment of its pathway. Arrows are two-way because the pipeline did not curate directions.

reaction | equation | compartment | EC | gene rule | PMID
protein N6-(octanoyl)lysine:sulfur sulfurtransferase | 2 5'-deoxyadenosine + 2 L-methionine zwitterion + a [lipoyl-carrier protein] N6-lipoyl-L-lysine ⇌ 2 S-adenosyl-L-methionine + Protein N6-(octanoyl)lysine + 2 a sulfur acceptor | intracellular | 2.8.1.8 | APP7_1655 | -
octanoyl-[acp]:protein N6-octanoyltransferase | apoprotein + octanoyl-[acyl-carrier protein] ⇌ Protein N6-(octanoyl)lysine + holo-[acyl-carrier protein] | intracellular | 2.3.1.181 | APP7_1656 | -
lipoyl-[acp]:protein N6-lipoyltransferase | holo-[acyl-carrier protein] + a [lipoyl-carrier protein] N6-lipoyl-L-lysine ⇌ Lipoyl-[acp] + apoprotein | intracellular | 2.3.1.181 | APP7_1656 | -
octanoyl-[acp]:sulfur sulfurtransferase | 2 5'-deoxyadenosine + 2 L-methionine zwitterion + Lipoyl-[acp] ⇌ 2 S-adenosyl-L-methionine + 2 a sulfur acceptor + octanoyl-[acyl-carrier protein] | intracellular | 2.8.1.8 | APP7_1655 | -

Genes: APP7_1655, APP7_1656

Subsystem: Lipoic acid metabolism